Cardiolipin Biosynthesis CL(i-13:0/18:2(9Z,11Z)/i-20:0/i-16:0) (SMP0055200, PW056108)

Organism: Homo sapiens
Category: Disease

Summary
Cardiolipin (CL) is an important component of the inner mitochondrial membrane where it constitutes about 20% of the total lipid composition. It is essential for the optimal function of numerous enzymes that are involved in mitochondrial energy metabolism. (Wikipedia) Cardiolipin biosynthesis occurs mainly in the mitochondria, but there also exists an alternative synthesis route for CDP-diacylglycerol that takes place in the endoplasmic reticulum. This second route may supplement this pathway. All membrane-localized enzymes are coloured dark green in the image. First, dihydroxyacetone phosphate (or glycerone phosphate) from glycolysis is used by the cytosolic enzyme glycerol-3-phosphate dehydrogenase [NAD(+)] to synthesize sn-glycerol 3-phosphate. Second, the mitochondrial outer membrane enzyme glycerol-3-phosphate acyltransferase esterifies an acyl-group to the sn-1 position of sn-glycerol 3-phosphate to form 1-acyl-sn-glycerol 3-phosphate (lysophosphatidic acid or LPA). Third, the enzyme 1-acyl-sn-glycerol-3-phosphate acyltransferase converts LPA into phosphatidic acid (PA or 1,2-diacyl-sn-glycerol 3-phosphate) by esterifying an acyl-group to the sn-2 position of the glycerol backbone. PA is then transferred to the inner mitochondrial membrane to continue cardiolipin synthesis. Fourth, magnesium-dependent phosphatidate cytidylyltransferase catalyzes the conversion of PA into CDP-diacylglycerol. Fifth, CDP-diacylglycerol--glycerol-3-phosphate 3-phosphatidyltransferase synthesizes phosphatidylglycerophosphate (PGP). Sixth, phosphatidylglycerophosphatase and protein-tyrosine phosphatase dephosphorylates PGP to form phosphatidylglycerol (PG). Last, cardiolipin synthase catalyzes the synthesis of cardiolipin by transferring a phosphatidyl group from a second CDP-diacylglycerol to PG. It requires a divalent metal cation cofactor. Newly synthesized cardiolipins undergo remodeling, a process carried out by the enzyme tafazzin. A mutated tafazzin gene disrupts this post-synthetic remodeling and causes Barth syndrome (BTHS), an X-linked human disease (PMID: 16973164). BTHS patients seem to lack acyl specificity and consequently, many potential cardiolipin species can exist (PMID: 16226238).

Steps
1. NADH + Dihydroxyacetone phosphate + Hydrogen Ion => NAD + Glycerol 3-phosphate; catalyst: Glycerol-3-phosphate dehydrogenase [NAD(+)], cytoplasmic (GPD1)
2. Isotridecanoyl-CoA + Glycerol 3-phosphate => Coenzyme A + LPA(i-13:0/0:0); catalyst: Glycerol-3-phosphate acyltransferase 1, mitochondrial (GPAM)
3. LPA(i-13:0/0:0) + (9Z,11Z)-Octadecadienoyl-CoA => PA(i-13:0/18:2(9Z,11Z)) + Coenzyme A; catalyst: 1-acyl-sn-glycerol-3-phosphate acyltransferase epsilon (AGPAT5)
4. PA(i-13:0/18:2(9Z,11Z)) + Cytidine triphosphate => CDP-DG(i-13:0/18:2(9Z,11Z)) + Pyrophosphate; catalyst: Phosphatidate cytidylyltransferase 2 (CDS2); EC 2.7.7.41
5. CDP-DG(i-13:0/18:2(9Z,11Z)) + Glycerol 3-phosphate => Cytidine monophosphate + PGP(i-13:0/18:2(9Z,11Z)); catalyst: CDP-diacylglycerol--glycerol-3-phosphate 3-phosphatidyltransferase, mitochondrial (PGS1); EC 2.7.8.5
6. Water + PGP(i-13:0/18:2(9Z,11Z)) => PG(i-13:0/18:2(9Z,11Z)) + Phosphate; catalyst: Phosphatidylglycerophosphatase and protein-tyrosine phosphatase 1 (PTPMT1)
7. CDP-DG(i-20:0/i-16:0) + PG(i-13:0/18:2(9Z,11Z)) => Cytidine monophosphate + CL(i-13:0/18:2(9Z,11Z)/i-20:0/i-16:0); catalyst: Cardiolipin synthase (CRLS1)

Linked pathways
Glycolysis via Dihydroxyacetone phosphate

Proteins
Phosphatidate cytidylyltransferase 2 (CDS2, O95674); Cardiolipin synthase (CRLS1, Q9UJA2); CDP-diacylglycerol--glycerol-3-phosphate 3-phosphatidyltransferase, mitochondrial (PGS1, Q32NB8); Glycerol-3-phosphate acyltransferase 1, mitochondrial (GPAM, Q9HCL2); Glycerol-3-phosphate dehydrogenase [NAD(+)], cytoplasmic (GPD1, P21695); Phosphatidylglycerophosphatase and protein-tyrosine phosphatase 1 (PTPMT1, Q8WUK0); 1-acyl-sn-glycerol-3-phosphate acyltransferase epsilon (AGPAT5, Q9NUQ2)

Metabolites
(9Z,11Z)-Octadecadienoyl-CoA; CDP-DG(i-13:0/18:2(9Z,11Z)); CDP-DG(i-20:0/i-16:0); CL(i-13:0/18:2(9Z,11Z)/i-20:0/i-16:0); Coenzyme A; Cytidine monophosphate; Cytidine triphosphate; Dihydroxyacetone phosphate; Glycerol 3-phosphate; Hydrogen Ion; Isotridecanoyl-CoA; LPA(i-13:0/0:0); NAD; NADH; PA(i-13:0/18:2(9Z,11Z)); PG(i-13:0/18:2(9Z,11Z)); PGP(i-13:0/18:2(9Z,11Z)); Phosphate; Pyrophosphate; Water

References
PMID 16678169, PMID 21173190, PMID 22409430, PMID 18238778, PMID 16460752, PMID 24549054, PMID 7772607, PMID 14702039, PMID 17974005